One subsystem of AGORA2 Enterococcus faecalis ATCC 4200, a genome-scale metabolic model of Enterococcus faecalis ATCC 4200, version 2.01: 3 reactions and 2 genes.

- 2-Hydroxymuconate ⇌ 4-Oxalocrotonate in the cytosol. 4-oxalocrotonate tautomerase (EC 5.3.2.6), encoded by EFDG_RS05995.
- H2O + H+ + 4-Oxalocrotonate ⇌ 4-Hydroxy-2-oxopentanoate + CO2 in the cytosol. 4-Oxalocrotonate decarboxylase, encoded by WP_002355939.1.
- 2-Polyprenylphenol + CO2 ⇌ 4-Hydroxy-3-polyprenylbenzoate + H+ in the cytosol. 4-hydroxy-3-polyprenylbenzoate carboxy-lyase, encoded by WP_002355939.1.

Genes: EFDG_RS05995, WP_002355939.1

Subsystem: Benzoate degradation